Luo2022 - iLJ1162-genome-scale metabolic network Shewanella oneidensis MR-1 (matthew169169/aivc): Carbon fixation pathways in prokaryotes
Organism: Shewanella oneidensis MR-1
9 reactions and 10 genes.
The model file names no subsystems; reactions are grouped by the subsystem or pathway that their identifiers have in BiGG, VMH, KEGG or MetaCyc, so a group may be only a fragment of its pathway.

- (3S)-Citryl-CoA -> Acetyl-CoA + Oxaloacetate in the cytosol. 3S citryl CoA oxaloacetate lyase acetyl CoA forming (EC 4.1.3.34), encoded by G_SO_2615.
- Fumarate + FADH2 -> FAD + Succinate in the cytosol. Succinate:(acceptor) oxidoreductase (EC 1.3.5.1), encoded by G_SO_1927.
- Fumarate + FADH2 -> FAD + Succinate in the cytosol. Succinate:(acceptor) oxidoreductase (EC 1.3.5.1), encoded by G_SO_0399.
- Fumarate + FADH2 -> FAD + Succinate in the cytosol. Succinate:(acceptor) oxidoreductase (EC 1.3.5.1), encoded by G_SO_1929 and unknown gene and G_SO_1928.
- Fumarate + FADH2 -> FAD + Succinate in the cytosol. Succinate:(acceptor) oxidoreductase (EC 1.3.5.1), encoded by G_SO_0398.
- Fumarate + FADH2 -> FAD + Succinate in the cytosol. Succinate:(acceptor) oxidoreductase (EC 1.3.5.1), encoded by G_SO_1421.
- Fumarate + FADH2 -> FAD + Succinate in the cytosol. Succinate:(acceptor) oxidoreductase (EC 1.3.5.1), encoded by G_SO_4620.
- Fumarate + FADH2 -> FAD + Succinate in the cytosol. Succinate:(acceptor) oxidoreductase (EC 1.3.5.1), encoded by G_SO_0970.
- Fumarate + FADH2 -> FAD + Succinate in the cytosol. Succinate:(acceptor) oxidoreductase (EC 1.3.5.1), encoded by 211586.77.peg.3619.